# Cardiolipin Biosynthesis CL(18:1(11Z)/18:1(9Z)/18:1(9Z)/18:0) (SMP0070510, PW071526)

Organism: Mus musculus
Category: Metabolic

## Summary
Cardiolipin (CL) is an important component of the inner mitochondrial membrane where it constitutes about 20% of the total lipid composition. It is essential for the optimal function of numerous enzymes that are involved in mitochondrial energy metabolism (Wikipedia). Cardiolipin biosynthesis occurs mainly in the mitochondria, but there also exists an alternative synthesis route for CDP-diacylglycerol that takes place in the endoplasmic reticulum. This second route may supplement this pathway. All membrane-localized enzymes are coloured dark green in the image. First, dihydroxyacetone phosphate (or glycerone phosphate) from glycolysis is used by the cytosolic enzyme glycerol-3-phosphate dehydrogenase [NAD(+)] to synthesize sn-glycerol 3-phosphate. Second, the mitochondrial outer membrane enzyme glycerol-3-phosphate acyltransferase esterifies an acyl-group to the sn-1 position of sn-glycerol 3-phosphate to form 1-acyl-sn-glycerol 3-phosphate (lysophosphatidic acid or LPA). Third, the enzyme 1-acyl-sn-glycerol-3-phosphate acyltransferase converts LPA into phosphatidic acid (PA or 1,2-diacyl-sn-glycerol 3-phosphate) by esterifying an acyl-group to the sn-2 position of the glycerol backbone. PA is then transferred to the inner mitochondrial membrane to continue cardiolipin synthesis. Fourth, magnesium-dependent phosphatidate cytidylyltransferase catalyzes the conversion of PA into CDP-diacylglycerol. Fifth, CDP-diacylglycerol--glycerol-3-phosphate 3-phosphatidyltransferase synthesizes phosphatidylglycerophosphate (PGP). Sixth, phosphatidylglycerophosphatase and protein-tyrosine phosphatase dephosphorylates PGP to form phosphatidylglycerol (PG). Last, cardiolipin synthase catalyzes the synthesis of cardiolipin by transferring a phosphatidyl group from a second CDP-diacylglycerol to PG. It requires a divalent metal cation cofactor.

## Steps
1. NADH + Dihydroxyacetone phosphate + Hydrogen Ion => NAD + Glycerol 3-phosphate; enzyme: Glycerol-3-phosphate dehydrogenase [NAD(+)], cytoplasmic (Gpd1)
2. Glycerol 3-phosphate + cis-Vaccenoyl-CoA => Coenzyme A + LPA(18:1(11Z)/0:0); enzyme: Glycerol-3-phosphate acyltransferase 1, mitochondrial (Gpam)
3. Oleoyl-CoA + LPA(18:1(11Z)/0:0) => Coenzyme A + PA(18:1(11Z)/18:1(9Z)); enzyme: 1-acyl-sn-glycerol-3-phosphate acyltransferase epsilon (Agpat5)
4. Transport: PA(18:1(11Z)/18:1(9Z)) [Mitochondrial Outer Membrane] => PA(18:1(11Z)/18:1(9Z)) [Mitochondrial Inner Membrane]
5. Cytidine triphosphate + PA(18:1(11Z)/18:1(9Z)) => CDP-DG(18:1(11Z)/18:1(9Z)) + Pyrophosphate; enzyme: Phosphatidate cytidylyltransferase 2 (Cds2); EC 2.7.7.41
6. CDP-DG(18:1(11Z)/18:1(9Z)) + Glycerol 3-phosphate => Cytidine monophosphate + PGP(18:1(11Z)/18:1(9Z)); enzyme: CDP-diacylglycerol--glycerol-3-phosphate 3-phosphatidyltransferase, mitochondrial (Pgs1); EC 2.7.8.5
7. PGP(18:1(11Z)/18:1(9Z)) + Water => PG(18:1(11Z)/18:1(9Z)) + Phosphate; enzyme: Phosphatidylglycerophosphatase and protein-tyrosine phosphatase 1 (Ptpmt1)
8. CDP-DG(18:1(9Z)/18:0) + PG(18:1(11Z)/18:1(9Z)) => Cytidine monophosphate + CL(18:1(11Z)/18:1(9Z)/18:1(9Z)/18:0); enzyme: Cardiolipin synthase (CMP-forming) (Crls1)

## Linked pathways
Glycolysis via Dihydroxyacetone phosphate

## Proteins
Glycerol-3-phosphate acyltransferase 1, mitochondrial (Gpam, Q61586); Phosphatidylglycerophosphatase and protein-tyrosine phosphatase 1 (Ptpmt1, Q66GT5); CDP-diacylglycerol--glycerol-3-phosphate 3-phosphatidyltransferase, mitochondrial (Pgs1, Q8BHF7); Phosphatidate cytidylyltransferase 2 (Cds2, Q99L43); 1-acyl-sn-glycerol-3-phosphate acyltransferase epsilon (Agpat5, Q9D1E8); Cardiolipin synthase (CMP-forming) (Crls1, Q80ZM8); Glycerol-3-phosphate dehydrogenase [NAD(+)], cytoplasmic (Gpd1, P13707)

## Metabolites
CDP-DG(18:1(11Z)/18:1(9Z)); CDP-DG(18:1(9Z)/18:0); CL(18:1(11Z)/18:1(9Z)/18:1(9Z)/18:0); Coenzyme A; Cytidine monophosphate; Cytidine triphosphate; Dihydroxyacetone phosphate; Glycerol 3-phosphate; Hydrogen Ion; LPA(18:1(11Z)/0:0); NAD; NADH; Oleoyl-CoA; PA(18:1(11Z)/18:1(9Z)); PG(18:1(11Z)/18:1(9Z)); PGP(18:1(11Z)/18:1(9Z)); Phosphate; Pyrophosphate; Water; cis-Vaccenoyl-CoA